AGORA2 Salmonella enterica subsp enterica serovar Agona str 69 H 06: Alanine and aspartate metabolism
Organism: Salmonella enterica subsp enterica serovar Agona str 69 H 06
12 reactions and 18 genes.

1. Alanine Racemase, EC 5.1.1.1
   L-alanine <-> D-alanine  (cytosol)
   Genes: 1265633.3.1641.peg or 1265633.3.1923.peg

2. D-alanine--D-alanine ligase (EC 6.3.2.4)
   2 D-alanine + ATP -> ADP + D-Alanyl-D-alanine + H+ + phosphate  (cytosol)

3. D-Amino acid dehydrogenase, EC 1.4.99.1
   D-alanine + FAD + H2O -> FADH2 + Ammonium + Pyruvate  (cytosol)
   Genes: WP_001266935.1 or SA69_RS15700

4. N-Acetyl-L-Aspartate Amidohydrolase, EC 3.5.1.15
   N-acetyl-L-aspartate(2-) + H2O -> Acetate + L-aspartate  (cytosol)
   Genes: SA69_RS18515

5. Argininosuccinate Synthase, EC 6.3.4.5
   L-aspartate + ATP + L-citrulline -> AMP + N(omega)-(L-Arginino)succinate + H+ + Diphosphate  (cytosol)
   Genes: 1265633.3.1125_23.peg

6. Argininosuccinate Lyase, EC 4.3.2.1
   N(omega)-(L-Arginino)succinate <-> L-arginine + Fumarate  (cytosol)
   Genes: 1265633.3.2614_25.peg or 1265633.3.3304_26.peg

7. Asparagine Synthase (Glutamine-Hydrolysing), EC 6.3.5.4
   L-aspartate + ATP + L-glutamine + H2O -> AMP + L-asparagine + L-glutamate + H+ + Diphosphate  (cytosol)
   Genes: 1265633.3.4667_11.peg

8. L Aspartate ammonia ligase ADP forming
   L-aspartate + ATP + Ammonium <-> ADP + L-asparagine + H+ + phosphate  (cytosol)
   Genes: WP_000442833.1 or SA69_RS24140

9. L-Asparagine Amidohydrolase / Cyanoamino Acid Metabolism / Nitrogen Metabolism Ec:3.5.1.1 Ec:3.5.1.38
   L-asparagine + H2O -> L-aspartate + Ammonium  (cytosol)
   Genes: 1265633.3.2545_16.peg or 1265633.3.80_15.peg or 1265633.3.981_15.peg

10. asparagine synthetase, EC 6.3.1.1
   L-aspartate + ATP + Ammonium -> AMP + L-asparagine + H+ + Diphosphate  (cytosol)
   Genes: 1265633.3.4202.peg

11. L-aspartase, EC 4.3.1.1
   L-aspartate -> Fumarate + Ammonium  (cytosol)
   Genes: SA69_RS09205 or WP_000069440.1

12. Aspartate Transaminase, EC 2.6.1.1
   2-Oxoglutarate + L-aspartate <-> L-glutamate + Oxaloacetate  (cytosol)
   Genes: 1265633.3.1224.peg

Genes: 1265633.3.1641.peg, 1265633.3.1923.peg, 1265633.3.2614_25.peg, 1265633.3.3304_26.peg, 1265633.3.1125_23.peg, 1265633.3.4667_11.peg, 1265633.3.4202.peg, WP_000442833.1, SA69_RS24140, SA69_RS09205, WP_000069440.1, 1265633.3.1224.peg, WP_001266935.1, SA69_RS15700, SA69_RS18515, 1265633.3.2545_16.peg, 1265633.3.80_15.peg, 1265633.3.981_15.peg